One subsystem of blankName (saracardoso/Metabolic_Models), a genome-scale metabolic model of Homo sapiens: 13 reactions and 29 genes.

- O2 + tetrahydrobiopterin + tryptophan -> 4alpha-hydroxytetrahydrobiopterin + 5-hydroxy-L-tryptophan in the cytosol. MAR04537 (EC 1.14.16.4), encoded by TPH1 or TPH2.
- 5-hydroxy-L-tryptophan + H+ -> CO2 + serotonin in the cytosol. MAR04545 (EC 4.1.1.28), encoded by DDC. PMID 11513473.
- acetyl-CoA + serotonin -> CoA + H+ + N-acetyl-serotonin in the cytosol. MAR04546 (EC 2.3.1.87), encoded by AANAT.
- N-acetyl-serotonin + SAM -> H+ + melatonin + SAH in the cytosol. MAR04547 (EC 2.1.1.4), encoded by ASMT.
- 6-hydroxymelatonin + H+ <-> hydroxide + melatonin in the cytosol. MAR04548 (EC 1.14.14.1), encoded by CYP1B1 or CYP1A1 or CYP1A2. PMID 12044950.
- hydroxide + melatonin -> melatonin radical in the cytosol. MAR04552, no gene assigned. PMID 12044950. Closed in the default model.
- melatonin + O2 -> formyl-N-acetyl-5-methoxykynurenamine in the cytosol. MAR04550 (EC 1.13.11.52), encoded by IDO1 or IDO2. PMID 12044950, 12044950. Closed in the default model.
- H2O + O2 + serotonin -> 5-hydroxyindoleacetaldehyde + H+ + H2O2 + NH3 in the cytosol. MAR04558 (EC 1.4.3.4), encoded by MAOB or MAOA. Closed in the default model.
- 5-hydroxyindoleacetaldehyde + H2O + NAD+ -> 5-hydroxyindoleacetate + 2 H+ + NADH in the cytosol. MAR04559 (EC 1.2.1.3), encoded by ALDH3A2 or ALDH2 or ALDH1B1 or ALDH9A1 or ALDH7A1. PMID 8155713, 8605195.
- 5-hydroxyindoleacetaldehyde + H2O + O2 -> 5-hydroxyindoleacetate + H+ + H2O2 in the cytosol. MAR04560 (EC 1.2.3.1), encoded by AOX1. PMID 11569919, 16143537. Closed in the default model.
- 5-hydroxyindoleacetaldehyde + H+ + NADPH <-> 5-hydroxytryptophol + NADP+ in the cytosol. MAR04561 (EC 1.1.1.1), encoded by ADHFE1 or ADH6 or ADH1A or ADH7 or ADH1B or ADH5 or ADH4 or ADH1C. PMID 10336614, 10336614, 10336614.
- 5-hydroxytryptophol + SAM -> 5-methoxytryptophol + H+ + SAH in the cytosol. MAR04563 (EC 2.1.1.6), encoded by COMT or LRRC51 or TOMT. PMID 7743212, 11821057.
- cyclic-3-hydroxymelatonin + H2O -> hydroxide + melatonin radical in the cytosol. MAR04553, no gene assigned. PMID 12044950. Closed in the default model.

Genes: TPH1, TPH2, DDC, AANAT, ASMT, CYP1B1, CYP1A1, CYP1A2, IDO1, IDO2, MAOB, MAOA, ALDH3A2, ALDH2, ALDH1B1, ALDH9A1, ALDH7A1, AOX1, ADHFE1, ADH6, ADH1A, ADH7, ADH1B, ADH5, ADH4, ADH1C, COMT, LRRC51, TOMT

Subsystem: Serotonin and melatonin biosynthesis